Calcium-Dependent Antibiotics Biosynthesis in Streptomyces coelicolor A3(2)
Subsystem of Sco4_ver4 (Streptomyces_coelicolor-GEM), a genome-scale metabolic model of Streptomyces coelicolor A3(2). It holds 22 reactions and 24 genes.

1. acyl-CoA dehydrogenase (hexanoyl-CoA) (CDAS11)
   O2 + Hexanoyl-CoA (n-C6:0CoA) -> Hydrogen peroxide + trans-Hex-2-enoyl-CoA  (cytoplasm)
   Genes: x(517)

2. hexenoyl-CoA monooxygenase (CDAS12)
   NADPH + H+ + O2 + trans-Hex-2-enoyl-CoA -> NADP+ + H2O + trans-2,3-epoxyhexanoyl-CoA  (cytoplasm)
   Genes: x(515)

3. calcium-dependent antibiotics non-ribosomal peptide synthetase (CDAS17)
   L-Asparagine + 3 L-Aspartate + 11 ATP + Glycine + trans-2,3-epoxyhexanoyl-CoA + L-4-Hydroxyphenylglycine + L-3-methylglutamic acid + L-Serine + L-Threonine + 2 L-Tryptophan -> CoA + 11 H+ + 11 AMP + 11 Diphosphate + calcium-dependent antibiotics intermediate 1  (cytoplasm)
   Genes: x(508) or and or x(509) or and or x(510)

4. asparagine oxygenase (calcium-dependent antibiotics) (CDAS18)
   O2 + 2-Oxoglutarate + calcium-dependent antibiotics intermediate 1 -> CO2 + Succinate + calcium-dependent antibiotics intermediate 2  (cytoplasm)
   Genes: x(513)

5. 3-hydroxyasparagine phosphotransferase (calcium-dependent antibiotics) (CDAS19)
   ATP + calcium-dependent antibiotics intermediate 2 -> H+ + ADP + calcium-dependent antibiotics 2b  (cytoplasm)
   Genes: x(511)

6. 4-hydroxymandelate synthase (CDAS13), EC 1.13.11.46
   O2 + 3-(4-Hydroxyphenyl)pyruvate -> CO2 + 4-Hydroxymandelate  (cytoplasm)
   Genes: x(507)

7. 4-hydroxymandelate oxidase (CDAS14a)
   O2 + 4-Hydroxymandelate -> Hydrogen peroxide + 4-Hydroxyphenylglyoxylate  (cytoplasm)
   Genes: x(506)

8. 4-hydroxyphenylglycine aminotransferase (CDAS15)
   L-Glutamate + 4-Hydroxyphenylglyoxylate <-> 2-Oxoglutarate + L-4-Hydroxyphenylglycine  (cytoplasm)
   Genes: x(505)

9. 4-hydroxymandelate oxidase (CDAS14b)
   Menaquinone 9 + 4-Hydroxymandelate -> Menaquinol 9 + 4-Hydroxyphenylglyoxylate  (cytoplasm)
   Genes: x(506)

10. glutamate-3-methyltransferase (CDAS16)
   L-Glutamate + 5-Methyltetrahydrofolate -> H+ + L-3-methylglutamic acid + 5,6,7,8-Tetrahydrofolate  (cytoplasm)
   Genes: x(501)

11. Malonyl-CoA-ACP transacylase (calcium-dependent antibiotics ACP) (CDAS1), EC 2.3.1.39
   Malonyl-CoA + acyl carrier protein (specific to CDA) <-> CoA + Malonyl-[acyl-carrier protein] (specific to CDA)  (cytoplasm)
   Genes: x(358) or and or x(519)

12. beta-ketoacyl-ACP synthase (2) (calcium-dependent antibiotics ACP) (CDAS2)
   H+ + Acetyl-CoA + Malonyl-[acyl-carrier protein] (specific to CDA) -> CoA + CO2 + Acetoacetyl-ACP (specific to CDA)  (cytoplasm)
   Genes: x(516) or and or x(519)

13. 3-oxoacyl-[acyl-carrier-protein] reductase (n-C4:0) (CDAS3), EC 1.1.1.100
   NADPH + H+ + Acetoacetyl-ACP (specific to CDA) <-> NADP+ + (3R)-3-Hydroxyacyl-[acyl-carrier protein]  (cytoplasm)
   Genes: x(228) or or or x(143) or or or x(144) or or or x(674) or or or x(232) or or or x(710) or or or x(19)

14. 3-hydroxyacyl-[acyl-carrier-protein] dehydratase (n-C4:0) (CDAS4), EC 4.2.1.58
   (3R)-3-Hydroxyacyl-[acyl-carrier protein] -> H2O + But-2-enoyl-[acyl-carrier protein]  (cytoplasm)

15. enoyl-[acyl-carrier-protein] reductase (NADH) (n-C4:0) (CDAS5x), EC 1.3.1.9
   H+ + NADH + But-2-enoyl-[acyl-carrier protein] -> NAD+ + Butyryl-ACP (n-C4:0ACP)  (cytoplasm)
   Genes: x(227)

16. 3-oxoacyl-[acyl-carrier-protein] synthase (n-C6:0) (CDAS6), EC 2.3.1.41
   H+ + Malonyl-[acyl-carrier protein] (specific to CDA) + Butyryl-ACP (n-C4:0ACP) -> CO2 + acyl carrier protein (specific to CDA) + 3-Oxohexanoyl-[acyl-carrier protein]  (cytoplasm)
   Genes: x(518)

17. 3-oxoacyl-[acyl-carrier-protein] reductase (n-C6:0) (CDAS7), EC 1.1.1.100
   NADPH + H+ + 3-Oxohexanoyl-[acyl-carrier protein] <-> NADP+ + (R)-3-Hydroxyhexanoyl-[acyl-carrier protein]  (cytoplasm)
   Genes: x(228) or or or x(143) or or or x(144) or or or x(674) or or or x(232) or or or x(710) or or or x(19)

18. 3-hydroxyacyl-[acyl-carrier-protein] dehydratase (n-C6:0) (CDAS8), EC 4.2.1.58
   (R)-3-Hydroxyhexanoyl-[acyl-carrier protein] -> H2O + trans-Hex-2-enoyl-[acyl-carrier protein]  (cytoplasm)

19. enoyl-[acyl-carrier-protein] reductase (NADH) (n-C6:0) (CDAS9x), EC 1.3.1.9
   H+ + NADH + trans-Hex-2-enoyl-[acyl-carrier protein] -> NAD+ + Hexanoyl-ACP (n-C6:0ACP)  (cytoplasm)
   Genes: x(227)

20. fatty-acyl-ACP hydrolase (CDAS10), EC 3.1.2.14
   H2O + Hexanoyl-ACP (n-C6:0ACP) -> H+ + acyl carrier protein (specific to CDA) + Hexanoate (n-C6:0)  (cytoplasm)

21. enoyl-[acyl-carrier-protein] reductase (NADPH) (n-C6:0) (CDAS9y), EC 1.3.1.10
   NADPH + H+ + trans-Hex-2-enoyl-[acyl-carrier protein] -> NADP+ + Hexanoyl-ACP (n-C6:0ACP)  (cytoplasm)
   Genes: x(227)

22. enoyl-[acyl-carrier-protein] reductase (NADPH) (n-C4:0) (CDAS5y), EC 1.3.1.10
   NADPH + H+ + But-2-enoyl-[acyl-carrier protein] -> NADP+ + Butyryl-ACP (n-C4:0ACP)  (cytoplasm)
   Genes: x(227)

Genes: x, 358, 519, 517, 515, 507, 506, 505, 501, 508, 509, 510, 513, 511, 516, 228, 143, 144, 674, 232, 710, 19, 227, 518